241025_M5 (carothersresearch/ECFERS): genome-scale metabolic model of an organism or community that the file does not name
File 241025_M5.sbml in the GitHub repository carothersresearch/ECFERS.

The model has 140 reactions, 387 metabolites and 0 genes. Metabolites by compartment: default_compartment 387.

Subsystems (reactions, genes):
- Reactions with no subsystem: 140, 0